Triacylglycerol Degradation TG(20:1(13Z)/22:1(13Z)/20:0) (SMP0013902, PW014766)

Organism: Arabidopsis thaliana
Category: Metabolite Pathway / Metabolic

Reactions and transport
1. Water + TG(20:1(13Z)/22:1(13Z)/20:0) => Arachidic acid + DG(20:1(13Z)/22:1(13Z)/0:0) + Hydrogen Ion; catalyst: triacylglycerol lipase (SDP1); EC 3.1.1.3
2. Water + DG(20:1(13Z)/22:1(13Z)/0:0) => MG(0:0/22:1(13Z)/0:0) + Hydrogen Ion + Paullinic acid; catalyst: diglyceride lipase (?); EC 3.1.1.34/3.1.1.79
3. MG(0:0/22:1(13Z)/0:0) => MG(22:1(13Z)/0:0/0:0); spontaneous
4. Water + MG(22:1(13Z)/0:0/0:0) => Glycerol + Hydrogen Ion + Erucic acid; catalyst: acylhydrolase (DSEL); EC 3.1.1.23
5. Glycerol + Adenosine triphosphate <=> Adenosine diphosphate + Hydrogen Ion + Glycerol 3-phosphate; catalyst: glycerol kinase (NHO1); EC 2.7.1.30
6. Transport: Glycerol 3-phosphate [Cytosol] => Glycerol 3-phosphate [Mitochondrial Inner Membrane]; transporter: glycerol 3-phosphate transporter (?)
7. Glycerol 3-phosphate + an electron-transfer quinone => Glycerone phosphate + electron-transfer quinol; catalyst: glycerol-3-phosphate dehydrogenase (SDP6); EC 1.1.5.3

Linked pathways
diacylglycerol and triacylglycerol biosynthesis via TG(20:1(13Z)/22:1(13Z)/20:0)

Proteins
glycerol kinase (NHO1, Q9M8L4); acylhydrolase (DSEL, O49523); glycerol 3-phosphate transporter (?, Z0Z000); glycerol-3-phosphate dehydrogenase (SDP6, Q9SS48); diglyceride lipase (?, Z0Z000); triacylglycerol lipase (SDP1, Q9LZA6)

Metabolites
Adenosine diphosphate; Adenosine triphosphate; Arachidic acid; DG(20:1(13Z)/22:1(13Z)/0:0); Erucic acid; Glycerol; Glycerol 3-phosphate; Glycerone phosphate; Hydrogen Ion; MG(0:0/22:1(13Z)/0:0); MG(22:1(13Z)/0:0/0:0); Paullinic acid; TG(20:1(13Z)/22:1(13Z)/20:0); Water; an electron-transfer quinone; electron-transfer quinol

Description
In higher plants, the primary seed storage reserve is triacylglycerol rather than carbohydrates. Thus, triacylglycerol degradation is an important pathway from which plants obtain energy for growth. First, triacylglycerol lipase, an enzyme localized to the oil body (storage vacuole) membrane, catalyzes the conversion of a triglyceride into a 1,2-diglyceride. Second, the predicted enzyme diglyceride lipase (coloured orange in the image) is theorized to catalyze the conversion of a 1,2-diglyceride iinto a 2-acylglycerol. Third, a 2-acylglycerol is spontaneously converted into a 1-monoglyceride. Fourth, acylhydrolase catalyzes the conversion of a 1-monoglyceride into glycerol. Fifth, glycerol kinase catalyzes the conversion of glycerol into glycerol 3-phosphate. Sixth, glycerol-3-phosphate dehydrogenase (coloured dark green in the image), localized to the mitochondrial inner membrane, catalyzes the conversion of glycerol 3-phosphate into glycerone phosphate.

References
PMID 22303259, PMID 21477884, PMID 14756771, PMID 12586344, PMID 11130712, PMID 27862469, PMID 11130713